thiamine salvage IV (yeast) in Betaproteobacteria bacterium
Subsystem of Betaproteobacteria_bacterium (AuReMe/HoloInteract), a genome-scale metabolic model of Betaproteobacteria bacterium. It holds 4 reactions and 5 genes.

- ATP + 4-amino-2-methyl-5-pyrimidinemethanol -> H+ + ADP + 4-amino-2-methyl-5-(phosphooxymethyl)pyrimidine in the cytosol. bifunctional hydroxymethylpyrimidine kinase/phosphomethylpyrimidine kinase, encoded by (IPN24_08115) or (IPN24_04620) or (IPN24_07405).
- 4-amino-2-methyl-5-(phosphooxymethyl)pyrimidine + ATP -> 4-amino-2-methyl-5-(diphosphooxymethyl)pyrimidine + ADP in the cytosol. bifunctional hydroxymethylpyrimidine kinase/phosphomethylpyrimidine kinase, encoded by (IPN24_08115) or (IPN24_04620) or (IPN24_07405).
- 4-methyl-5-(2-phosphooxyethyl)thiazole + 4-amino-2-methyl-5-(diphosphooxymethyl)pyrimidine + H+ -> thiamine phosphate + diphosphate in the cytosol. thiamine phosphate synthase, encoded by IPN24_04205.
- ATP + 5-(2-hydroxyethyl)-4-methylthiazole -> H+ + ADP + 4-methyl-5-(2-phosphooxyethyl)thiazole in the cytosol. hydroxyethylthiazole kinase, encoded by IPN24_04200.